Transport reactions in Homo sapiens (part 10 of 22)
Subsystem of blankName (saracardoso/Metabolic_Models), a genome-scale metabolic model of Homo sapiens. It holds 4034 reactions and 586 genes.

1408. MAR06265
   prostaglandin D1 [cytosol] => prostaglandin D1 [extracellular]
   Genes: SLC22A10
   Evidence: PMID 12883891, 12856180, 11023036, 1554704, 18021224, 4553030, 793184, 8725559, 8781017, 12739169
   MetaNetX MNXR106244 Closed in the default model.

1409. MAR06182
   HCO3- [cytosol] + prostaglandin D1 [extracellular] + S-glutathionyl-2-4-dinitrobenzene [cytosol] => HCO3- [extracellular] + prostaglandin D1 [cytosol] + S-glutathionyl-2-4-dinitrobenzene [extracellular]
   Genes: SLCO1B1
   Evidence: PMID 14579113, 11076396
   MetaNetX MNXR106173 Closed in the default model.

1410. MAR06183
   HCO3- [cytosol] + prostaglandin D1 [extracellular] + S-glutathionyl-ethacrynic acid [cytosol] => HCO3- [extracellular] + prostaglandin D1 [cytosol] + S-glutathionyl-ethacrynic acid [extracellular]
   Genes: SLCO1B1
   Evidence: PMID 14579113, 11076396
   MetaNetX MNXR106174 Closed in the default model.

1411. MAR06230
   GSH [cytosol] + HCO3- [cytosol] + prostaglandin D1 [extracellular] => GSH [extracellular] + HCO3- [extracellular] + prostaglandin D1 [cytosol]
   Genes: SLCO2A1
   Evidence: PMID 11076394, 11076396, 14579113
   MetaNetX MNXR106222 Closed in the default model.

1412. MAR06184
   glutathionyl-leukotriene C4 [cytosol] + HCO3- [cytosol] + prostaglandin D2 [extracellular] => glutathionyl-leukotriene C4 [extracellular] + HCO3- [extracellular] + prostaglandin D2 [cytosol]
   Genes: SLCO1B1
   Evidence: PMID 14579113, 11076396
   MetaNetX MNXR106175 Closed in the default model.

1413. MAR01331
   prostaglandin D2 [cytosol] <=> prostaglandin D2 [endoplasmic reticulum]
   Rhea 50979, 50976

1414. MAR06187
   glutathionyl-leukotriene C4 [cytosol] + HCO3- [cytosol] + prostaglandin D3 [extracellular] => glutathionyl-leukotriene C4 [extracellular] + HCO3- [extracellular] + prostaglandin D3 [cytosol]
   Genes: SLCO1B1
   Evidence: PMID 14579113, 11076396
   MetaNetX MNXR106178 Closed in the default model.

1415. MAR06267
   prostaglandin D3 [cytosol] => prostaglandin D3 [extracellular]
   Genes: SLC22A10
   Evidence: PMID 12883891, 12856180, 11023036, 1554704, 18021224, 4553030, 793184, 8725559, 8781017, 12739169
   MetaNetX MNXR106246 Closed in the default model.

1416. MAR06188
   HCO3- [cytosol] + prostaglandin D3 [extracellular] + S-glutathionyl-2-4-dinitrobenzene [cytosol] => HCO3- [extracellular] + prostaglandin D3 [cytosol] + S-glutathionyl-2-4-dinitrobenzene [extracellular]
   Genes: SLCO1B1
   Evidence: PMID 14579113, 11076396
   MetaNetX MNXR106179 Closed in the default model.

1417. MAR06189
   HCO3- [cytosol] + prostaglandin D3 [extracellular] + S-glutathionyl-ethacrynic acid [cytosol] => HCO3- [extracellular] + prostaglandin D3 [cytosol] + S-glutathionyl-ethacrynic acid [extracellular]
   Genes: SLCO1B1
   Evidence: PMID 14579113, 11076396
   MetaNetX MNXR106180 Closed in the default model.

1418. MAR06232
   GSH [cytosol] + HCO3- [cytosol] + prostaglandin D3 [extracellular] => GSH [extracellular] + HCO3- [extracellular] + prostaglandin D3 [cytosol]
   Genes: SLCO2A1
   Evidence: PMID 11076394, 11076396, 14579113
   MetaNetX MNXR106224 Closed in the default model.

1419. MAR06190
   glutathionyl-leukotriene C4 [cytosol] + HCO3- [cytosol] + prostaglandin E1 [extracellular] => glutathionyl-leukotriene C4 [extracellular] + HCO3- [extracellular] + prostaglandin E1 [cytosol]
   Genes: SLCO1B1
   Evidence: PMID 14579113, 11076396
   MetaNetX MNXR106181 Closed in the default model.

1420. MAR08934
   ATP [cytosol] + H2O [cytosol] + prostaglandin E1 [cytosol] => ADP [cytosol] + H+ [cytosol] + Pi [cytosol] + prostaglandin E1 [extracellular]
   Genes: ABCC4
   MetaNetX MNXR103200

1421. MAR06191
   HCO3- [cytosol] + prostaglandin E1 [extracellular] + S-glutathionyl-2-4-dinitrobenzene [cytosol] => HCO3- [extracellular] + prostaglandin E1 [cytosol] + S-glutathionyl-2-4-dinitrobenzene [extracellular]
   Genes: SLCO1B1
   Evidence: PMID 14579113, 11076396
   MetaNetX MNXR106182 Closed in the default model.

1422. MAR06192
   HCO3- [cytosol] + prostaglandin E1 [extracellular] + S-glutathionyl-ethacrynic acid [cytosol] => HCO3- [extracellular] + prostaglandin E1 [cytosol] + S-glutathionyl-ethacrynic acid [extracellular]
   Genes: SLCO1B1
   Evidence: PMID 14579113, 11076396
   MetaNetX MNXR106183 Closed in the default model.

1423. MAR06233
   GSH [cytosol] + HCO3- [cytosol] + prostaglandin E1 [extracellular] => GSH [extracellular] + HCO3- [extracellular] + prostaglandin E1 [cytosol]
   Genes: SLCO2A1
   Evidence: PMID 11076394, 11076396, 14579113
   MetaNetX MNXR106225 Closed in the default model.

1424. MAR06268
   prostaglandin E1 [extracellular] => prostaglandin E1 [cytosol]
   Genes: SLCO2A1 or SLCO3A1
   Evidence: PMID 12883891, 12856180, 11023036, 1554704, 18021224, 4553030, 793184, 8725559, 8781017, 12739169
   Rhea 50981, 50980; MetaNetX MNXR106247

1425. MAR08933
   HCO3- [cytosol] + prostaglandin E1 [extracellular] => HCO3- [extracellular] + prostaglandin E1 [cytosol]
   Genes: SLCO2A1
   MetaNetX MNXR103199 Closed in the default model.

1426. MAR06199
   glutathionyl-leukotriene C4 [cytosol] + HCO3- [cytosol] + prostaglandin F2alpha [extracellular] => glutathionyl-leukotriene C4 [extracellular] + HCO3- [extracellular] + prostaglandin F2alpha [cytosol]
   Genes: SLCO1B1
   Evidence: PMID 14579113, 11076396
   MetaNetX MNXR106190 Closed in the default model.

1427. MAR06202
   glutathionyl-leukotriene C4 [cytosol] + HCO3- [cytosol] + prostaglandin F2beta [extracellular] => glutathionyl-leukotriene C4 [extracellular] + HCO3- [extracellular] + prostaglandin F2beta [cytosol]
   Genes: SLCO1B1
   Evidence: PMID 14579113, 11076396
   MetaNetX MNXR106193 Closed in the default model.

1428. MAR06271
   prostaglandin F2beta [cytosol] => prostaglandin F2beta [extracellular]
   Genes: SLC22A10
   Evidence: PMID 12883891, 12856180, 11023036, 1554704, 18021224, 4553030, 793184, 8725559, 8781017, 12739169
   MetaNetX MNXR106250 Closed in the default model.

1429. MAR06203
   HCO3- [cytosol] + prostaglandin F2beta [extracellular] + S-glutathionyl-2-4-dinitrobenzene [cytosol] => HCO3- [extracellular] + prostaglandin F2beta [cytosol] + S-glutathionyl-2-4-dinitrobenzene [extracellular]
   Genes: SLCO1B1
   Evidence: PMID 14579113, 11076396
   MetaNetX MNXR106194 Closed in the default model.

1430. MAR06204
   HCO3- [cytosol] + prostaglandin F2beta [extracellular] + S-glutathionyl-ethacrynic acid [cytosol] => HCO3- [extracellular] + prostaglandin F2beta [cytosol] + S-glutathionyl-ethacrynic acid [extracellular]
   Genes: SLCO1B1
   Evidence: PMID 14579113, 11076396
   MetaNetX MNXR106195 Closed in the default model.

1431. MAR06237
   GSH [cytosol] + HCO3- [cytosol] + prostaglandin F2beta [extracellular] => GSH [extracellular] + HCO3- [extracellular] + prostaglandin F2beta [cytosol]
   Genes: SLCO2A1
   Evidence: PMID 11076394, 11076396, 14579113
   MetaNetX MNXR106229 Closed in the default model.

1432. MAR06205
   glutathionyl-leukotriene C4 [cytosol] + HCO3- [cytosol] + prostaglandin G2 [extracellular] => glutathionyl-leukotriene C4 [extracellular] + HCO3- [extracellular] + prostaglandin G2 [cytosol]
   Genes: SLCO1B1
   Evidence: PMID 14579113, 11076396
   MetaNetX MNXR106196 Closed in the default model.

1433. MAR06272
   prostaglandin G2 [cytosol] => prostaglandin G2 [extracellular]
   Genes: SLC22A10
   Evidence: PMID 12883891, 12856180, 11023036, 1554704, 18021224, 4553030, 793184, 8725559, 8781017, 12739169
   MetaNetX MNXR106251 Closed in the default model.

1434. MAR06206
   HCO3- [cytosol] + prostaglandin G2 [extracellular] + S-glutathionyl-2-4-dinitrobenzene [cytosol] => HCO3- [extracellular] + prostaglandin G2 [cytosol] + S-glutathionyl-2-4-dinitrobenzene [extracellular]
   Genes: SLCO1B1
   Evidence: PMID 14579113, 11076396
   MetaNetX MNXR106197 Closed in the default model.

1435. MAR01306
   prostaglandin G2 [cytosol] => prostaglandin G2 [endoplasmic reticulum] Closed in the default model.

1436. MAR06207
   HCO3- [cytosol] + prostaglandin G2 [extracellular] + S-glutathionyl-ethacrynic acid [cytosol] => HCO3- [extracellular] + prostaglandin G2 [cytosol] + S-glutathionyl-ethacrynic acid [extracellular]
   Genes: SLCO1B1
   Evidence: PMID 14579113, 11076396
   MetaNetX MNXR106198 Closed in the default model.

1437. MAR06238
   GSH [cytosol] + HCO3- [cytosol] + prostaglandin G2 [extracellular] => GSH [extracellular] + HCO3- [extracellular] + prostaglandin G2 [cytosol]
   Genes: SLCO2A1
   Evidence: PMID 11076394, 11076396, 14579113
   MetaNetX MNXR106230 Closed in the default model.

1438. MAR06208
   glutathionyl-leukotriene C4 [cytosol] + HCO3- [cytosol] + prostaglandin H2 [extracellular] => glutathionyl-leukotriene C4 [extracellular] + HCO3- [extracellular] + prostaglandin H2 [cytosol]
   Genes: SLCO1B1
   Evidence: PMID 14579113, 11076396
   MetaNetX MNXR106199 Closed in the default model.

1439. MAR06273
   prostaglandin H2 [cytosol] => prostaglandin H2 [extracellular]
   Genes: SLC22A10
   Evidence: PMID 12883891, 12856180, 11023036, 1554704, 18021224, 4553030, 793184, 8725559, 8781017, 12739169
   MetaNetX MNXR106252 Closed in the default model.

1440. MAR06209
   HCO3- [cytosol] + prostaglandin H2 [extracellular] + S-glutathionyl-2-4-dinitrobenzene [cytosol] => HCO3- [extracellular] + prostaglandin H2 [cytosol] + S-glutathionyl-2-4-dinitrobenzene [extracellular]
   Genes: SLCO1B1
   Evidence: PMID 14579113, 11076396
   MetaNetX MNXR106200 Closed in the default model.

1441. MAR01311
   prostaglandin H2 [cytosol] <=> prostaglandin H2 [endoplasmic reticulum]

1442. MAR06210
   HCO3- [cytosol] + prostaglandin H2 [extracellular] + S-glutathionyl-ethacrynic acid [cytosol] => HCO3- [extracellular] + prostaglandin H2 [cytosol] + S-glutathionyl-ethacrynic acid [extracellular]
   Genes: SLCO1B1
   Evidence: PMID 14579113, 11076396
   MetaNetX MNXR106201 Closed in the default model.

1443. MAR06239
   GSH [cytosol] + HCO3- [cytosol] + prostaglandin H2 [extracellular] => GSH [extracellular] + HCO3- [extracellular] + prostaglandin H2 [cytosol]
   Genes: SLCO2A1
   Evidence: PMID 11076394, 11076396, 14579113
   MetaNetX MNXR106231 Closed in the default model.

1444. MAR08936
   HCO3- [cytosol] + prostaglandin H2 [extracellular] => HCO3- [extracellular] + prostaglandin H2 [cytosol]
   Genes: SLCO2A1
   MetaNetX MNXR103205

1445. MAR06211
   glutathionyl-leukotriene C4 [cytosol] + HCO3- [cytosol] + prostaglandin I2 [extracellular] => glutathionyl-leukotriene C4 [extracellular] + HCO3- [extracellular] + prostaglandin I2 [cytosol]
   Genes: SLCO1B1
   Evidence: PMID 14579113, 11076396
   MetaNetX MNXR106202 Closed in the default model.

1446. MAR06274
   prostaglandin I2 [cytosol] => prostaglandin I2 [extracellular]
   Genes: SLC22A10
   Evidence: PMID 12883891, 12856180, 11023036, 1554704, 18021224, 4553030, 793184, 8725559, 8781017, 12739169
   MetaNetX MNXR103207 Closed in the default model.

1447. MAR06212
   HCO3- [cytosol] + prostaglandin I2 [extracellular] + S-glutathionyl-2-4-dinitrobenzene [cytosol] => HCO3- [extracellular] + prostaglandin I2 [cytosol] + S-glutathionyl-2-4-dinitrobenzene [extracellular]
   Genes: SLCO1B1
   Evidence: PMID 14579113, 11076396
   MetaNetX MNXR106203 Closed in the default model.

1448. MAR01309
   prostaglandin I2 [cytosol] => prostaglandin I2 [endoplasmic reticulum] Closed in the default model.

1449. Formation of Prostaglandin I2
   prostaglandin I2 => 15-Keto-Prostaglandin F2A  (cytosol)
   Evidence: PMID 21962087 Closed in the default model.

1450. MAR06213
   HCO3- [cytosol] + prostaglandin I2 [extracellular] + S-glutathionyl-ethacrynic acid [cytosol] => HCO3- [extracellular] + prostaglandin I2 [cytosol] + S-glutathionyl-ethacrynic acid [extracellular]
   Genes: SLCO1B1
   Evidence: PMID 14579113, 11076396
   MetaNetX MNXR106204 Closed in the default model.

1451. MAR06240
   GSH [cytosol] + HCO3- [cytosol] + prostaglandin I2 [extracellular] => GSH [extracellular] + HCO3- [extracellular] + prostaglandin I2 [cytosol]
   Genes: SLCO2A1
   Evidence: PMID 11076394, 11076396, 14579113
   MetaNetX MNXR106232 Closed in the default model.

1452. MAR08937
   HCO3- [cytosol] + prostaglandin I2 [extracellular] => HCO3- [extracellular] + prostaglandin I2 [cytosol]
   MetaNetX MNXR103206 Closed in the default model.

1453. Resistance-Nodulation-Cell Division (Rnd) Tcdb:2.A.60.1.14
   glutathionyl-leukotriene C4 [cytosol] + HCO3- [cytosol] + Chenodeoxycholate [extracellular] => glutathionyl-leukotriene C4 [extracellular] + HCO3- [extracellular] + Chenodeoxycholate [cytosol]
   Genes: SLCO1A2
   Evidence: PMID 11076394, 11076396, 14579113
   MetaNetX MNXR106054 Closed in the default model.

1454. ATP-Binding Cassette (ABC) Tcdb:3.A.1.208.2
   ATP [cytosol] + H2O [cytosol] + Chenodeoxycholate [cytosol] => ADP [cytosol] + H+ [cytosol] + Pi [cytosol] + Chenodeoxycholate [extracellular]
   Genes: ABCC2
   Evidence: PMID 14716480, 15209530, 15297262
   MetaNetX MNXR105414 Closed in the default model.

1455. Glycoside-Pentoside-Hexuronide (Gph):Cation Symporter Tcdb:2.A.28.1.1
   2 Na+ [extracellular] + Chenodeoxycholate [extracellular] => 2 Na+ [cytosol] + Chenodeoxycholate [cytosol]
   Genes: SLC10A1
   Evidence: PMID 11076396, 11819755, 17404808, 6384004
   MetaNetX MNXR105478

1456. Facilitated Diffusion
   Chenodeoxycholate [cytosol] => Chenodeoxycholate [endoplasmic reticulum]
   Evidence: PMID 15975683
   MetaNetX MNXR105415 Closed in the default model.

1457. Formation of Sulfochenodeoxycholate
   PAPS + Chenodeoxycholate => H+ + PAP + sulfochenodeoxycholate  (cytosol)
   Genes: SULT2A1
   Evidence: PMID 19131563, 16949895 Closed in the default model.

1458. Resistance-Nodulation-Cell Division (Rnd) Tcdb:2.A.60.1.14
   HCO3- [cytosol] + S-glutathionyl-2-4-dinitrobenzene [cytosol] + Chenodeoxycholate [extracellular] => HCO3- [extracellular] + S-glutathionyl-2-4-dinitrobenzene [extracellular] + Chenodeoxycholate [cytosol]
   Genes: SLCO1A2
   Evidence: PMID 11076394, 11076396, 14579113
   MetaNetX MNXR106055 Closed in the default model.

1459. Resistance-Nodulation-Cell Division (Rnd) Tcdb:2.A.60.1.14
   HCO3- [cytosol] + S-glutathionyl-ethacrynic acid [cytosol] + Chenodeoxycholate [extracellular] => HCO3- [extracellular] + S-glutathionyl-ethacrynic acid [extracellular] + Chenodeoxycholate [cytosol]
   Genes: SLCO1A2
   Evidence: PMID 11076394, 11076396, 14579113
   MetaNetX MNXR106056 Closed in the default model.

1460. Resistance-Nodulation-Cell Division (Rnd) Tcdb:2.A.60.1.5
   glutathionyl-leukotriene C4 [cytosol] + HCO3- [cytosol] + 10-HETE [extracellular] => 10-HETE [cytosol] + glutathionyl-leukotriene C4 [extracellular] + HCO3- [extracellular]
   Genes: SLCO1B1
   Evidence: PMID 11076396, 14579113
   MetaNetX MNXR106133 Closed in the default model.

1461. Transport of W-Hydroxyl Arachidonic Acid, Active Transport
   10-HETE [cytosol] + ATP [cytosol] + H2O [cytosol] => ADP [cytosol] + H+ [cytosol] + Pi [cytosol] + 10-HETE [extracellular]
   Evidence: PMID 24653705, 9831619, 5555776, 23104810 Closed in the default model.

1462. Resistance-Nodulation-Cell Division (Rnd) Tcdb:2.A.60.1.5
   HCO3- [cytosol] + S-glutathionyl-2-4-dinitrobenzene [cytosol] + 10-HETE [extracellular] => 10-HETE [cytosol] + HCO3- [extracellular] + S-glutathionyl-2-4-dinitrobenzene [extracellular]
   Genes: SLCO1B1
   Evidence: PMID 11076396, 14579113
   MetaNetX MNXR106134 Closed in the default model.

1463. Transport of W-Hydroxyl Arachidonic Acid, Diffusion
   10-HETE [cytosol] <=> 10-HETE [extracellular]

1464. Resistance-Nodulation-Cell Division (Rnd) Tcdb:2.A.60.1.5
   HCO3- [cytosol] + S-glutathionyl-ethacrynic acid [cytosol] + 10-HETE [extracellular] => 10-HETE [cytosol] + HCO3- [extracellular] + S-glutathionyl-ethacrynic acid [extracellular]
   Genes: SLCO1B1
   Evidence: PMID 11076396, 14579113
   MetaNetX MNXR106135 Closed in the default model.

1465. Resistance-Nodulation-Cell Division (Rnd) Tcdb:2.A.60.1.2
   GSH [cytosol] + HCO3- [cytosol] + 10-HETE [extracellular] => 10-HETE [cytosol] + GSH [extracellular] + HCO3- [extracellular]
   Genes: SLCO2A1
   Evidence: PMID 11076394, 11076396, 14579113
   MetaNetX MNXR106212 Closed in the default model.

1466. Organic Anion Transporter 5 Utilized Transport
   10-HETE [extracellular] => 10-HETE [cytosol]
   Genes: SLC22A10
   Evidence: PMID 11023036, 12739169, 12856180, 12883891, 1554704, 18021224, 4553030, 793184, 8725559, 8781017
   MetaNetX MNXR106235 Closed in the default model.

1467. MAR04862
   Pi [mitochondria] + succinate [cytosol] => Pi [cytosol] + succinate [mitochondria]
   Genes: SLC25A10
   Evidence: PMID 14598172, 10585886, 4424886, 4441366, 5099217, 8329439
   MetaNetX MNXR104626

1468. MAR06987
   succinate [cytosol] <=> succinate [peroxisome]

1469. Transport of L-2-Aminoadipate
   L-2-aminoadipate [extracellular] <=> L-2-aminoadipate [cytosol]

1470. MAR04977
   acetoacetate [cytosol] + H+ [cytosol] => acetoacetate [mitochondria] + H+ [mitochondria]
   Genes: SLC16A1
   Evidence: PMID 12739169, 18305372
   MetaNetX MNXR95207

1471. Acetoacetate Intracellular Transport Unknown Mechanism, EC 2.3.1.16
   acetoacetate [cytosol] <=> acetoacetate [peroxisome]
   Rhea 29754, 29751; MetaNetX MNXR95208

1472. Pyruvate Transport by Smct1
   Na+ [extracellular] + pyruvate [extracellular] => Na+ [cytosol] + pyruvate [cytosol]
   Genes: SLC5A8 Closed in the default model.

1473. MAR06013
   2-hydroxybutyrate [cytosol] + retinoate [extracellular] => 2-hydroxybutyrate [extracellular] + retinoate [cytosol]
   Genes: SLC16A8 or SLC16A6 or SLC16A7 or SLC16A3 or SLC16A1 or SLC16A4 or SLC16A5
   Evidence: PMID 12739169
   MetaNetX MNXR105994 Closed in the default model.

1474. MAR06053
   (R)-3-hydroxybutanoate [cytosol] + retinoate [extracellular] => (R)-3-hydroxybutanoate [extracellular] + retinoate [cytosol]
   Genes: SLC16A8 or SLC16A6 or SLC16A7 or SLC16A3 or SLC16A1 or SLC16A4 or SLC16A5
   Evidence: PMID 12739169
   MetaNetX MNXR106034 Closed in the default model.

1475. MAR05292
   acetate [cytosol] => acetate [mitochondria]
   Genes: SLC16A12 or SLC16A9 or SLC16A13
   Evidence: PMID 11004451, 911815
   Rhea 27817, 27814; MetaNetX MNXR95429 Closed in the default model.

1476. MAR09679
   acetate [peroxisome] <=> acetate [cytosol]
   Rhea 27817, 27814

1477. MAR08496
   acetate [cytosol] <=> acetate [Golgi apparatus]
   Genes: SLC16A12 or SLC16A9 or SLC16A13
   Rhea 27817, 27814; MetaNetX MNXR95431

1478. Acetate Mitochondrial Transport via Proton Symport, EC 2.1.1.4
   acetate [cytosol] + H+ [cytosol] => acetate [mitochondria] + H+ [mitochondria]
   Evidence: PMID 10198029, 15755952
   MetaNetX MNXR95429 Closed in the default model.

1479. MAR05016
   (R)-3-hydroxybutanoate [cytosol] + H+ [cytosol] => (R)-3-hydroxybutanoate [mitochondria] + H+ [mitochondria]
   Genes: SLC16A1
   Evidence: PMID 12739169, 18305372
   MetaNetX MNXR96249

1480. MAR05015
   (R)-3-hydroxybutanoate [mitochondria] + H+ [inner mitochondria] => (R)-3-hydroxybutanoate [cytosol] + H+ [mitochondria]
   MetaNetX MNXR96249 Closed in the default model.

1481. MAR05442
   ATP [cytosol] + GSH [cytosol] + H2O [cytosol] => ADP [cytosol] + GSH [extracellular] + H+ [cytosol] + Pi [cytosol]
   Genes: ABCC5
   Rhea 29788, 29787; MetaNetX MNXR100447 Closed in the default model.

1482. MAR06231
   GSH [cytosol] + HCO3- [cytosol] + prostaglandin D2 [extracellular] => GSH [extracellular] + HCO3- [extracellular] + prostaglandin D2 [cytosol]
   Genes: SLCO2A1
   Evidence: PMID 11076394, 11076396, 14579113
   MetaNetX MNXR106223 Closed in the default model.

1483. MAR06236
   GSH [cytosol] + HCO3- [cytosol] + prostaglandin F2alpha [extracellular] => GSH [extracellular] + HCO3- [extracellular] + prostaglandin F2alpha [cytosol]
   Genes: SLCO2A1
   Evidence: PMID 11076394, 11076396, 14579113
   MetaNetX MNXR106228 Closed in the default model.

1484. MAR04940
   GSH [cytosol] + Pi [mitochondria] => GSH [mitochondria] + Pi [cytosol]
   Genes: SLC25A10
   Evidence: PMID 15845418, 16600197, 9639574
   MetaNetX MNXR105402

1485. MAR09014
   GSH [cytosol] => GSH [peroxisome]

1486. MAR01035
   GSH [cytosol] <=> GSH [endoplasmic reticulum]
   MetaNetX MNXR100449

1487. Utilized Transport, EC 1.8.1.9
   GSH [cytosol] => GSH [extracellular]
   Evidence: PMID 15845416
   MetaNetX MNXR100449 Closed in the default model.

1488. MAR08660
   cholate [extracellular] + 2 Na+ [extracellular] => cholate [cytosol] + 2 Na+ [cytosol]
   Genes: SLC10A1 or SLC10A2
   MetaNetX MNXR96696 Closed in the default model.

1489. MAR01666, EC 6.2.1.7
   cholate [mitochondria] => cholate [cytosol]
   Genes: SLC27A5 or SLC27A2
   Evidence: PMID 12543708
   MetaNetX MNXR125298

1490. MAR01679
   5beta-cholestane-3alpha,7alpha-diol [cytosol] => 5beta-cholestane-3alpha,7alpha-diol [mitochondria]
   Evidence: PMID 12543708
   MetaNetX MNXR105426, MNXR125301 Closed in the default model.

1491. MAR01694, EC 2.3.1.176, 2.3.1.16
   3alpha,7alpha-dihydroxy-5beta-cholestanate [cytosol] <=> 3alpha,7alpha-dihydroxy-5beta-cholestanate [mitochondria]
   Genes: ACAA1 or HADHB or MYO5B or ACAA2
   Evidence: PMID 12543708
   MetaNetX MNXR125300

1492. Lipid, Flip-Flop Intracellular Transport, EC 4.1.1.34
   3alpha,7alpha-dihydroxy-5beta-cholestanate [mitochondria] <=> 3alpha,7alpha-dihydroxy-5beta-cholestanate [peroxisome]
   Evidence: PMID 12840657
   MetaNetX MNXR97377

1493. MAR01695
   3alpha,7alpha-dihydroxy-5beta-cholestanate [cytosol] <=> 3alpha,7alpha-dihydroxy-5beta-cholestanate [endoplasmic reticulum]
   Evidence: PMID 12543708
   MetaNetX MNXR97377

1494. MAR01696
   3alpha,7alpha-dihydroxy-5beta-cholestanate [cytosol] + ATP [cytosol] + H2O [cytosol] => 3alpha,7alpha-dihydroxy-5beta-cholestanate [peroxisome] + ADP [cytosol] + H+ [cytosol] + Pi [cytosol]
   Genes: ABCD3
   Evidence: PMID 17173541
   MetaNetX MNXR106327

1495. MAR01701
   25(R)DHCA-CoA [cytosol] <=> 25(R)DHCA-CoA [peroxisome]
   Evidence: PMID 12543708
   MetaNetX MNXR105428, MNXR125299

1496. MAR01702
   25(R)DHCA-CoA [endoplasmic reticulum] + 2 ATP [endoplasmic reticulum] + 2 H2O [endoplasmic reticulum] => 25(R)DHCA-CoA [peroxisome] + 2 ADP [endoplasmic reticulum] + 2 H+ [endoplasmic reticulum] + 2 Pi [endoplasmic reticulum]
   Evidence: PMID 12543708, 17034878
   MetaNetX MNXR105423 Closed in the default model.

1497. MAR01717
   chenodeoxycholoyl-CoA [cytosol] <=> chenodeoxycholoyl-CoA [peroxisome]
   Evidence: PMID 10884298, 6469982
   MetaNetX MNXR105425

1498. MAR01725
   chenodeoxycholoyl-CoA [cytosol] <=> chenodeoxycholoyl-CoA [endoplasmic reticulum]
   Evidence: PMID 10884298, 6469982
   MetaNetX MNXR105425

1499. MAR01744
   5beta-cholestan-3alpha,7alpha,12alpha,24(S)-tetrol [cytosol] => 5beta-cholestan-3alpha,7alpha,12alpha,24(S)-tetrol [mitochondria]
   Evidence: PMID 12543708
   MetaNetX MNXR125307

1500. MAR01745
   5beta-cholestan-3alpha,7alpha,24(S)-triol [cytosol] => 5beta-cholestan-3alpha,7alpha,24(S)-triol [mitochondria]
   Evidence: PMID 12543708
   MetaNetX MNXR125302

1501. MAR01752
   tetraHCA [mitochondria] => tetraHCA [cytosol]
   Evidence: PMID 12543708
   MetaNetX MNXR125303

1502. MAR01753
   3,7,24THCA [mitochondria] => 3,7,24THCA [cytosol]
   Evidence: PMID 12543708
   MetaNetX MNXR125308

1503. MAR01758
   25(R)TetraHCA-CoA [cytosol] => 25(R)TetraHCA-CoA [peroxisome]
   Evidence: PMID 12543708
   MetaNetX MNXR125305

1504. MAR01759
   3,7,24THCA-CoA [cytosol] => 3,7,24THCA-CoA [peroxisome]
   Evidence: PMID 12543708
   MetaNetX MNXR125304

1505. MAR01764
   27-hydroxycholesterol [cytosol] => 27-hydroxycholesterol [mitochondria] Closed in the default model.

1506. MAR01772
   5beta-cholestane-3alpha,7alpha,12alpha,26-tetrol [cytosol] => 5beta-cholestane-3alpha,7alpha,12alpha,26-tetrol [mitochondria]
   Evidence: PMID 12543708
   MetaNetX MNXR125311 Closed in the default model.

1507. MAR01774
   5beta-cholestane-3alpha,7alpha,26-triol [cytosol] => 5beta-cholestane-3alpha,7alpha,26-triol [mitochondria]
   Evidence: PMID 12543708
   MetaNetX MNXR105426, MNXR125310 Closed in the default model.

1508. MAR01854
   chenodiol [cytosol] <=> chenodiol [endoplasmic reticulum]
   Evidence: PMID 15975683
   MetaNetX MNXR105415

1509. MAR01857
   2 ATP [peroxisome] + 2 H2O [peroxisome] + taurocholate [peroxisome] => 2 ADP [peroxisome] + 2 H+ [peroxisome] + 2 Pi [peroxisome] + taurocholate [extracellular]
   Evidence: PMID 12663868, 14716480, 15209530, 15297262, 1599411, 17416343, 9068608
   MetaNetX MNXR104744 Closed in the default model.

1510. MAR01855
   Na+ [extracellular] + taurocholate [extracellular] => Na+ [cytosol] + taurocholate [cytosol]
   Genes: SLC10A1
   Evidence: PMID 6469982 Closed in the default model.

1511. Bile Acid Intracellular Transport, EC 6.2.1.5
   taurocholate [extracellular] => taurocholate [cytosol]
   MetaNetX MNXR104745 Closed in the default model.

1512. Bile Acid Transport by ABCa8
   ATP [cytosol] + H2O [cytosol] + taurocholate [extracellular] => ADP [cytosol] + H+ [cytosol] + Pi [cytosol] + taurocholate [cytosol]
   Genes: ABCA8
   Rhea 65965, 65964 Closed in the default model.

1513. MAR01861
   2 ATP [peroxisome] + 2 H2O [peroxisome] + taurochenodeoxycholate [peroxisome] => 2 ADP [peroxisome] + 2 H+ [peroxisome] + 2 Pi [peroxisome] + taurochenodeoxycholate [extracellular]
   Evidence: PMID 15297262, 17416343
   MetaNetX MNXR105431 Closed in the default model.

1514. Bile Acid Intracellular Transport, EC 4.2.1.17
   taurochenodeoxycholate [extracellular] => taurochenodeoxycholate [cytosol]
   MetaNetX MNXR104750 Closed in the default model.

1515. MAR04271, EC 1.6.1.1, 1.6.1.2
   NADH [mitochondria] + NADP+ [mitochondria] + H+ [inner mitochondria] => H+ [mitochondria] + NAD+ [mitochondria] + NADPH [mitochondria]
   Genes: NNT
   Evidence: PMID 10216162, 12223207
   Rhea 47994, 47992; KEGG R00112; MetaNetX MNXR101898, MNXR104804

1516. MAR00004
   1-acylglycerol-chylomicron pool [extracellular] => 1-acylglycerol-chylomicron pool [cytosol]

1517. MAR00015
   NEFA blood pool in => 0.0048 (10Z)-heptadecenoic acid + 0.0016 (11Z,14Z)-eicosadienoic acid + 0.0016 (11Z,14Z,17Z)-eicosatrienoic acid + 0.0001 (13Z)-eicosenoic acid + 0.0001 (13Z)-octadecenoic acid + 0.0001 (13Z,16Z)-docosadienoic acid + 0.0001 (4Z,7Z,10Z,13Z,16Z)-DPA + 0.0001 (6Z,9Z)-octadecadienoic acid + 0.0001 (6Z,9Z,12Z,15Z,18Z)-TPA + 0.0001 (6Z,9Z,12Z,15Z,18Z,21Z)-THA + 0.0001 (7Z)-octadecenoic acid + 0.0001 (7Z)-tetradecenoic acid + 0.0001 (9E)-tetradecenoic acid + 0.0001 (9Z,12Z,15Z,18Z)-TTA + 0.0001 (9Z,12Z,15Z,18Z,21Z)-TPA + 0.0001 10,13,16,19-docosatetraenoic acid + 0.0001 10,13,16-docosatriynoic acid + 0.0001 12,15,18,21-tetracosatetraenoic acid + 0.0001 13,16,19-docosatrienoic acid + 0.0001 7-palmitoleic acid + 0.0001 8,11-eicosadienoic acid + 0.0001 9-eicosenoic acid + 0.0001 9-heptadecylenic acid + 0.0017 adrenic acid + 0.0137 arachidonate + 0.0007 behenic acid + 0.0005 cerotic acid + 0.0001 cis-cetoleic acid + 0.0002 cis-erucic acid + 0.0001 cis-gondoic acid + 0.0001 cis-vaccenic acid + 0.0046 DHA + 0.0025 dihomo-gamma-linolenate + 0.0019 DPA + 0.0011 eicosanoate + 0.0001 elaidate + 0.002 EPA + 0.0048 gamma-linolenate + 0.0001 henicosanoic acid + 0.0034 lauric acid + 0.0012 lignocerate + 0.071 linoleate + 0.0005 linolenate + 0.0056 margaric acid + 0.0005 mead acid + 0.0283 myristic acid + 0.0003 nervonic acid + 0.0001 nonadecylic acid + 0.3746 oleate + 0.0001 omega-3-arachidonic acid + 0.2949 palmitate + 0.0686 palmitolate + 0.003 pentadecylic acid + 0.0001 physeteric acid + 0.1031 stearate + 0.0001 stearidonic acid + 0.0002 tricosanoic acid + 0.0001 tridecylic acid + 0.0001 ximenic acid  (extracellular) Closed in the default model.

1518. MAR00240
   (10Z)-heptadecenoic acid [extracellular] => (10Z)-heptadecenoic acid [cytosol]
   Genes: SLC27A6 or FABP3 or SLC27A1 or CD36 or SLC27A3 or FABP2 or FABP1 or FABP7 or FABP5 or SLC27A4 or FABP6 or FABP4 or FABP12 or FABP9 Closed in the default model.

1519. MAR00243
   (10Z)-heptadecenoic acid [cytosol] + ATP [cytosol] + H2O [cytosol] => (10Z)-heptadecenoic acid [extracellular] + ADP [cytosol] + H+ [cytosol] + Pi [cytosol]
   Genes: ABCA1

1520. MAR00428
   (11Z,14Z)-eicosadienoic acid [extracellular] => (11Z,14Z)-eicosadienoic acid [cytosol]
   Genes: SLC27A6 or FABP3 or SLC27A1 or CD36 or SLC27A3 or FABP2 or FABP1 or FABP7 or FABP5 or SLC27A4 or FABP6 or FABP4 or FABP12 or FABP9

1521. MAR00431
   (11Z,14Z)-eicosadienoic acid [cytosol] + ATP [cytosol] + H2O [cytosol] => (11Z,14Z)-eicosadienoic acid [extracellular] + ADP [cytosol] + H+ [cytosol] + Pi [cytosol]
   Genes: ABCA1

1522. MAR00380
   (11Z,14Z,17Z)-eicosatrienoic acid [extracellular] => (11Z,14Z,17Z)-eicosatrienoic acid [cytosol]
   Genes: SLC27A6 or FABP3 or SLC27A1 or CD36 or SLC27A3 or FABP2 or FABP1 or FABP7 or FABP5 or SLC27A4 or FABP6 or FABP4 or FABP12 or FABP9

1523. MAR00383
   (11Z,14Z,17Z)-eicosatrienoic acid [cytosol] + ATP [cytosol] + H2O [cytosol] => (11Z,14Z,17Z)-eicosatrienoic acid [extracellular] + ADP [cytosol] + H+ [cytosol] + Pi [cytosol]
   Genes: ABCA1

1524. MAR00288
   (13Z)-eicosenoic acid [extracellular] => (13Z)-eicosenoic acid [cytosol]
   Genes: SLC27A6 or FABP3 or SLC27A1 or CD36 or SLC27A3 or FABP2 or FABP1 or FABP7 or FABP5 or SLC27A4 or FABP6 or FABP4 or FABP12 or FABP9

1525. MAR00291
   (13Z)-eicosenoic acid [cytosol] + ATP [cytosol] + H2O [cytosol] => (13Z)-eicosenoic acid [extracellular] + ADP [cytosol] + H+ [cytosol] + Pi [cytosol]
   Genes: ABCA1

1526. MAR00254
   (13Z)-octadecenoic acid [extracellular] => (13Z)-octadecenoic acid [cytosol]
   Genes: SLC27A6 or FABP3 or SLC27A1 or CD36 or SLC27A3 or FABP2 or FABP1 or FABP7 or FABP5 or SLC27A4 or FABP6 or FABP4 or FABP12 or FABP9 Closed in the default model.

1527. MAR00257
   (13Z)-octadecenoic acid [cytosol] + ATP [cytosol] + H2O [cytosol] => (13Z)-octadecenoic acid [extracellular] + ADP [cytosol] + H+ [cytosol] + Pi [cytosol]
   Genes: ABCA1

1528. MAR00432
   (13Z,16Z)-docosadienoic acid [extracellular] => (13Z,16Z)-docosadienoic acid [cytosol]
   Genes: SLC27A6 or FABP3 or SLC27A1 or CD36 or SLC27A3 or FABP2 or FABP1 or FABP7 or FABP5 or SLC27A4 or FABP6 or FABP4 or FABP12 or FABP9

1529. MAR00435
   (13Z,16Z)-docosadienoic acid [cytosol] + ATP [cytosol] + H2O [cytosol] => (13Z,16Z)-docosadienoic acid [extracellular] + ADP [cytosol] + H+ [cytosol] + Pi [cytosol]
   Genes: ABCA1

1530. MAR00424
   (4Z,7Z,10Z,13Z,16Z)-DPA [extracellular] => (4Z,7Z,10Z,13Z,16Z)-DPA [cytosol]
   Genes: SLC27A6 or FABP3 or SLC27A1 or CD36 or SLC27A3 or FABP2 or FABP1 or FABP7 or FABP5 or SLC27A4 or FABP6 or FABP4 or FABP12 or FABP9

1531. MAR00427
   (4Z,7Z,10Z,13Z,16Z)-DPA [cytosol] + ATP [cytosol] + H2O [cytosol] => (4Z,7Z,10Z,13Z,16Z)-DPA [extracellular] + ADP [cytosol] + H+ [cytosol] + Pi [cytosol]
   Genes: ABCA1

1532. MAR00274
   (6Z,9Z)-octadecadienoic acid [extracellular] => (6Z,9Z)-octadecadienoic acid [cytosol]
   Genes: SLC27A6 or FABP3 or SLC27A1 or CD36 or SLC27A3 or FABP2 or FABP1 or FABP7 or FABP5 or SLC27A4 or FABP6 or FABP4 or FABP12 or FABP9

1533. MAR00277
   (6Z,9Z)-octadecadienoic acid [cytosol] + ATP [cytosol] + H2O [cytosol] => (6Z,9Z)-octadecadienoic acid [extracellular] + ADP [cytosol] + H+ [cytosol] + Pi [cytosol]
   Genes: ABCA1

1534. MAR00420
   (6Z,9Z,12Z,15Z,18Z)-TPA [extracellular] => (6Z,9Z,12Z,15Z,18Z)-TPA [cytosol]
   Genes: SLC27A6 or FABP3 or SLC27A1 or CD36 or SLC27A3 or FABP2 or FABP1 or FABP7 or FABP5 or SLC27A4 or FABP6 or FABP4 or FABP12 or FABP9

1535. MAR00423
   (6Z,9Z,12Z,15Z,18Z)-TPA [cytosol] + ATP [cytosol] + H2O [cytosol] => (6Z,9Z,12Z,15Z,18Z)-TPA [extracellular] + ADP [cytosol] + H+ [cytosol] + Pi [cytosol]
   Genes: ABCA1

1536. MAR00372
   (6Z,9Z,12Z,15Z,18Z,21Z)-THA [extracellular] => (6Z,9Z,12Z,15Z,18Z,21Z)-THA [cytosol]
   Genes: SLC27A6 or FABP3 or SLC27A1 or CD36 or SLC27A3 or FABP2 or FABP1 or FABP7 or FABP5 or SLC27A4 or FABP6 or FABP4 or FABP12 or FABP9

1537. MAR00375
   (6Z,9Z,12Z,15Z,18Z,21Z)-THA [cytosol] + ATP [cytosol] + H2O [cytosol] => (6Z,9Z,12Z,15Z,18Z,21Z)-THA [extracellular] + ADP [cytosol] + H+ [cytosol] + Pi [cytosol]
   Genes: ABCA1

1538. MAR00270
   (7Z)-octadecenoic acid [extracellular] => (7Z)-octadecenoic acid [cytosol]
   Genes: SLC27A6 or FABP3 or SLC27A1 or CD36 or SLC27A3 or FABP2 or FABP1 or FABP7 or FABP5 or SLC27A4 or FABP6 or FABP4 or FABP12 or FABP9 Closed in the default model.

1539. MAR00273
   (7Z)-octadecenoic acid [cytosol] + ATP [cytosol] + H2O [cytosol] => (7Z)-octadecenoic acid [extracellular] + ADP [cytosol] + H+ [cytosol] + Pi [cytosol]
   Genes: ABCA1

1540. MAR00203
   (7Z)-tetradecenoic acid [extracellular] => (7Z)-tetradecenoic acid [cytosol]
   Genes: SLC27A6 or FABP3 or SLC27A1 or CD36 or SLC27A3 or FABP2 or FABP1 or FABP7 or FABP5 or SLC27A4 or FABP6 or FABP4 or FABP12 or FABP9 Closed in the default model.

1541. MAR00207
   (7Z)-tetradecenoic acid [cytosol] + ATP [cytosol] + H2O [cytosol] => (7Z)-tetradecenoic acid [extracellular] + ADP [cytosol] + H+ [cytosol] + Pi [cytosol]
   Genes: ABCA1

1542. MAR00199
   (9E)-tetradecenoic acid [extracellular] => (9E)-tetradecenoic acid [cytosol]
   Genes: SLC27A6 or FABP3 or SLC27A1 or CD36 or SLC27A3 or FABP2 or FABP1 or FABP7 or FABP5 or SLC27A4 or FABP6 or FABP4 or FABP12 or FABP9 Closed in the default model.

1543. MAR00202
   (9E)-tetradecenoic acid [cytosol] + ATP [cytosol] + H2O [cytosol] => (9E)-tetradecenoic acid [extracellular] + ADP [cytosol] + H+ [cytosol] + Pi [cytosol]
   Genes: ABCA1

1544. MAR00416
   (9Z,12Z,15Z,18Z)-TTA [extracellular] => (9Z,12Z,15Z,18Z)-TTA [cytosol]
   Genes: SLC27A6 or FABP3 or SLC27A1 or CD36 or SLC27A3 or FABP2 or FABP1 or FABP7 or FABP5 or SLC27A4 or FABP6 or FABP4 or FABP12 or FABP9

1545. MAR00419
   (9Z,12Z,15Z,18Z)-TTA [cytosol] + ATP [cytosol] + H2O [cytosol] => (9Z,12Z,15Z,18Z)-TTA [extracellular] + ADP [cytosol] + H+ [cytosol] + Pi [cytosol]
   Genes: ABCA1

1546. MAR00368
   (9Z,12Z,15Z,18Z,21Z)-TPA [extracellular] => (9Z,12Z,15Z,18Z,21Z)-TPA [cytosol]
   Genes: SLC27A6 or FABP3 or SLC27A1 or CD36 or SLC27A3 or FABP2 or FABP1 or FABP7 or FABP5 or SLC27A4 or FABP6 or FABP4 or FABP12 or FABP9

1547. MAR00371
   (9Z,12Z,15Z,18Z,21Z)-TPA [cytosol] + ATP [cytosol] + H2O [cytosol] => (9Z,12Z,15Z,18Z,21Z)-TPA [extracellular] + ADP [cytosol] + H+ [cytosol] + Pi [cytosol]
   Genes: ABCA1

1548. MAR00388
   10,13,16,19-docosatetraenoic acid [extracellular] => 10,13,16,19-docosatetraenoic acid [cytosol]
   Genes: SLC27A6 or FABP3 or SLC27A1 or CD36 or SLC27A3 or FABP2 or FABP1 or FABP7 or FABP5 or SLC27A4 or FABP6 or FABP4 or FABP12 or FABP9

1549. MAR00391
   10,13,16,19-docosatetraenoic acid [cytosol] + ATP [cytosol] + H2O [cytosol] => 10,13,16,19-docosatetraenoic acid [extracellular] + ADP [cytosol] + H+ [cytosol] + Pi [cytosol]
   Genes: ABCA1

1550. MAR00436
   10,13,16-docosatriynoic acid [extracellular] => 10,13,16-docosatriynoic acid [cytosol]
   Genes: SLC27A6 or FABP3 or SLC27A1 or CD36 or SLC27A3 or FABP2 or FABP1 or FABP7 or FABP5 or SLC27A4 or FABP6 or FABP4 or FABP12 or FABP9 Closed in the default model.

1551. MAR00439
   10,13,16-docosatriynoic acid [cytosol] + ATP [cytosol] + H2O [cytosol] => 10,13,16-docosatriynoic acid [extracellular] + ADP [cytosol] + H+ [cytosol] + Pi [cytosol]
   Genes: ABCA1

1552. MAR00392
   12,15,18,21-tetracosatetraenoic acid [extracellular] => 12,15,18,21-tetracosatetraenoic acid [cytosol]
   Genes: SLC27A6 or FABP3 or SLC27A1 or CD36 or SLC27A3 or FABP2 or FABP1 or FABP7 or FABP5 or SLC27A4 or FABP6 or FABP4 or FABP12 or FABP9 Closed in the default model.

1553. MAR00395
   12,15,18,21-tetracosatetraenoic acid [cytosol] + ATP [cytosol] + H2O [cytosol] => 12,15,18,21-tetracosatetraenoic acid [extracellular] + ADP [cytosol] + H+ [cytosol] + Pi [cytosol]
   Genes: ABCA1

1554. MAR00384
   13,16,19-docosatrienoic acid [extracellular] => 13,16,19-docosatrienoic acid [cytosol]
   Genes: SLC27A6 or FABP3 or SLC27A1 or CD36 or SLC27A3 or FABP2 or FABP1 or FABP7 or FABP5 or SLC27A4 or FABP6 or FABP4 or FABP12 or FABP9

1555. MAR00387
   13,16,19-docosatrienoic acid [cytosol] + ATP [cytosol] + H2O [cytosol] => 13,16,19-docosatrienoic acid [extracellular] + ADP [cytosol] + H+ [cytosol] + Pi [cytosol]
   Genes: ABCA1

1556. MAR00232
   7-palmitoleic acid [extracellular] => 7-palmitoleic acid [cytosol]
   Genes: SLC27A6 or FABP3 or SLC27A1 or CD36 or SLC27A3 or FABP2 or FABP1 or FABP7 or FABP5 or SLC27A4 or FABP6 or FABP4 or FABP12 or FABP9 Closed in the default model.

1557. MAR00235
   7-palmitoleic acid [cytosol] + ATP [cytosol] + H2O [cytosol] => 7-palmitoleic acid [extracellular] + ADP [cytosol] + H+ [cytosol] + Pi [cytosol]
   Genes: ABCA1

1558. MAR00300
   8,11-eicosadienoic acid [extracellular] => 8,11-eicosadienoic acid [cytosol]
   Genes: SLC27A6 or FABP3 or SLC27A1 or CD36 or SLC27A3 or FABP2 or FABP1 or FABP7 or FABP5 or SLC27A4 or FABP6 or FABP4 or FABP12 or FABP9

1559. MAR00303
   8,11-eicosadienoic acid [cytosol] + ATP [cytosol] + H2O [cytosol] => 8,11-eicosadienoic acid [extracellular] + ADP [cytosol] + H+ [cytosol] + Pi [cytosol]
   Genes: ABCA1